One subsystem of Path2Models BMID000000141078, a genome-scale metabolic model of Sanguibacter keddieii (strain ATCC 51767 / DSM 10542 / NCFB 3025 / ST-74): 43 reactions and 70 genes.
The model assigns no subsystems; reactions are grouped by the KEGG pathway of their KEGG reaction, so a group may be only a fragment of its pathway. Arrows are two-way because the pipeline did not curate directions.

reaction | equation | compartment | EC | gene rule | PMID
Acetyl-CoA:acetyl-CoA C-acetyltransferase | CoA + acetoacetyl-CoA(4-) ⇌ 2 acetyl-CoA(4-) | intracellular | 2.3.1.16, 2.3.1.9 | Sked_34950 | -
acetyl-CoA:enzyme N6-(dihydrolipoyl)lysine S-acetyltransferase | dihydrolipoylprotein + acetyl-CoA(4-) ⇌ CoA + [Dihydrolipoyllysine-residue acetyltransferase] S-acetyldihydrolipoyllysine | intracellular | 2.3.1.12 | Sked_18850 or Sked_35850 or Sked_14140 or Sked_15470 or Sked_18830 or Sked_18840 or Sked_25570 or Sked_35860 or Sked_35870 or Sked_37510 | -
R03270 | H(+) + [Dihydrolipoyllysine-residue acetyltransferase] S-acetyldihydrolipoyllysine + Thiamine diphosphate ⇌ 2-Hydroxyethyl-ThPP + Enzyme N6-(lipoyl)lysine | intracellular | 1.2.4.1 | Sked_14140 or Sked_18830 or Sked_18840 or Sked_35860 or Sked_35870 or Sked_15470 or Sked_18850 or Sked_25570 or Sked_35850 or Sked_37510 | -
pyruvate:thiamin diphosphate acetaldehydetransferase (decarboxylating) | H(+) + H(+) + pyruvate + Thiamine diphosphate ⇌ CO(2) + 2-Hydroxyethyl-ThPP | intracellular | 1.2.4.1, 2.2.1.6, 4.1.1.1 | Sked_14140 or Sked_18830 or Sked_18840 or Sked_35860 or Sked_35870 or Sked_10680 or Sked_10690 or Sked_15470 or Sked_18850 or Sked_25570 or Sked_35850 or Sked_37510 or MetaCyc_GHD3_140_MONOMER or MetaCyc_GHD3_1879_MONOMER or MetaCyc_GHD3_2552_MONOMER or MetaCyc_GHD3_3580_MONOMER or MetaCyc_GHD3_3581_MONOMER or MetaCyc_GHD3_3745_MONOMER or MetaCyc_GHD3_1411_MONOMER or MetaCyc_GHD3_1880_MONOMER | -
GTP:oxaloacetate carboxy-lyase (adding GTP;phosphoenolpyruvate-forming) | H(+) + oxaloacetate + GTP ⇌ CO(2) + GDP(2-) + phosphoenolpyruvate | intracellular | 4.1.1.32 | Sked_06760 or Sked_30020 or MetaCyc_GHD3_2997_MONOMER or MetaCyc_GHD3_674_MONOMER | -
ITP:oxaloacetate carboxy-lyase (adding ITP; phosphoenolpyruvate-forming) | H(+) + CO(2) + phosphoenolpyruvate + IDP ⇌ ITP(3-) + oxaloacetate | intracellular | 4.1.1.32, 4.1.1.49 | Sked_06760 or Sked_30020 | -
(S)-malate:NAD+ oxidoreductase | H(+) + NADH(2-) + oxaloacetate ⇌ NAD(+) + (S)-malate | intracellular | 1.1.1.299, 1.1.1.37, 1.1.1.38 | Sked_28070 or MetaCyc_GHD3_2802_MONOMER | -
(S)-malate hydro-lyase (fumarate-forming) | H2O + fumarate(2-) ⇌ (S)-malate | intracellular | 4.2.1.2 | Sked_26470 or MetaCyc_GHD3_2642_MONOMER | -
(S)-malate:NAD+ oxidoreductase (decarboxylating) | NAD(+) + (S)-malate ⇌ NADH(2-) + CO(2) + pyruvate | intracellular | 1.1.1.38, 1.1.1.39, 1.1.1.40, 4.1.1.3 | Sked_33400 or MetaCyc_GHD3_3334_MONOMER | -
phosphate:oxaloacetate carboxy-lyase (adding phosphate;phosphoenolpyruvate-forming) | H(+) + oxaloacetate + phosphate ⇌ CO(2) + H2O + phosphoenolpyruvate | intracellular | 4.1.1.31 | Sked_30020 or Sked_06760 | -
pyruvate:ubiquinone oxidoreductase | H2O + pyruvate + Ubiquinone ⇌ CO(2) + acetate + Ubiquinol | intracellular | 1.2.5.1 | Sked_01410 | -
Acetaldehyde:NAD+ oxidoreductase | H2O + acetaldehyde + NAD(+) ⇌ 2 H(+) + NADH(2-) + acetate | intracellular | 1.17.1.4, 1.2.1.18, 1.2.1.19, 1.2.1.21, 1.2.1.22, 1.2.1.24, 1.2.1.28, 1.2.1.3, 1.2.1.31, 1.2.1.32, 1.2.1.36, 1.2.1.39, 1.2.1.41, 1.2.1.46, 1.2.1.47, 1.2.1.48, 1.2.1.5, 1.2.1.69, 1.2.1.8, 1.5.1.12 | Sked_13410 or MetaCyc_GHD3_2851_MONOMER or MetaCyc_GHD3_3341_MONOMER | -
ATP:acetate phosphotransferase | acetyl phosphate(2-) + ADP ⇌ acetate + ATP | intracellular | 2.7.2.1, 2.7.2.15 | Sked_28510 or MetaCyc_GHD3_2846_MONOMER | -
ATP:acetate adenylyltransferase | H(+) + acetate + ATP ⇌ diphosphate(3-) + acetyl AMP | intracellular | 6.2.1.1 | Sked_19340 or Sked_33450 | -
acetyl adenylate:CoA acetyltransferase | H(+) + AMP + acetyl-CoA(4-) ⇌ CoA + acetyl AMP | intracellular | 6.2.1.1 | Sked_19340 or Sked_33450 | -
diphosphate:acetate phosphotransferase | acetyl phosphate(2-) + phosphate ⇌ diphosphate(3-) + acetate | intracellular | 2.7.2.12 | Sked_28510 | -
Acetaldehyde:NADP+ oxidoreductase | H2O + NADP(+) + acetaldehyde ⇌ 2 H(+) + acetate + NADPH | intracellular | 1.2.1.3, 1.2.1.4, 1.2.1.5 | Sked_13410 | -
Acetate:CoA ligase (ADP-forming) | CoA + acetate + ATP ⇌ acetyl-CoA(4-) + ADP + phosphate | intracellular | 6.2.1.13 | Sked_19340 or Sked_33450 | -
acetyl-CoA:3-methyl-2-oxobutanoate C-acetyltransferase (thioester-hydrolysing, carboxymethyl-forming) | H2O + acetyl-CoA(4-) + 3-methyl-2-oxobutanoate ⇌ H(+) + CoA + (2S)-2-isopropylmalate(2-) | intracellular | 2.3.3.13, 4.1.3.12 | Sked_10800 or Sked_13540 or MetaCyc_GHD3_1077_MONOMER or MetaCyc_GHD3_1351_MONOMER | -
acetaldehyde:NAD+ oxidoreductase (CoA-acetylating) | H(+) + NADH(2-) + acetyl-CoA(4-) ⇌ CoA + acetaldehyde + NAD(+) | intracellular | 1.2.1.10 | Sked_09620 or MetaCyc_GHD3_959_MONOMER | -
(S)-Lactate:NAD+ oxidoreductase | H(+) + NADH(2-) + pyruvate ⇌ (S)-lactate + NAD(+) | intracellular | 1.1.1.27 | Sked_23050 or MetaCyc_GHD3_2301_MONOMER | -
(S)-Lactate:ferricytochrome-c 2-oxidoreductase | 2 H(+) + pyruvate + 2 ferrocytochrome c ⇌ (S)-lactate + 2 ferricytochrome c | intracellular | 1.1.2.3 | Sked_23050 | -
(S)-Lactate:oxaloacetate oxidoreductase | pyruvate + (S)-malate ⇌ (S)-lactate + oxaloacetate | intracellular | 1.1.99.7 | Sked_23050 | -
Pyruvate:carbon-dioxide ligase (ADP-forming) | pyruvate + ATP + bicarbonate ⇌ H(+) + oxaloacetate + ADP + phosphate | intracellular | 6.4.1.1 | Sked_18300 or MetaCyc_GHD3_1826_MONOMER or MetaCyc_GHD3_2545_MONOMER | -
(S)-Malate:(acceptor) oxidoreductase | H(+) + FAD + (S)-malate ⇌ H(+) + FADH2 + oxaloacetate | intracellular | 1.1.5.4, 1.1.99.16 | Sked_13020 | -
ATP:oxaloacetate carboxy-lyase (transphosphorylating;phosphoenolpyruvate-forming) | CO(2) + ADP + phosphoenolpyruvate ⇌ ATP + oxaloacetate | intracellular | 4.1.1.49 | Sked_06760 or Sked_30020 or MetaCyc_GHD3_2997_MONOMER | -
oxaloacetate carboxy-lyase (pyruvate-forming) | H(+) + oxaloacetate ⇌ CO(2) + pyruvate | intracellular | 1.1.1.38, 1.1.1.40, 4.1.1.-, 4.1.1.3 | Sked_18300 | -
pyruvate:ferredoxin 2-oxidoreductase (CoA-acetylating) | H(+) + CO(2) + reduced ferredoxin + acetyl-CoA(4-) ⇌ CoA + oxidized ferredoxin + pyruvate | intracellular | 1.2.7.-, 1.2.7.1 | Sked_14140 or Sked_15470 or Sked_16330 or Sked_18830 or Sked_18840 or Sked_18850 or Sked_25570 or Sked_35850 or Sked_35860 or Sked_35870 or Sked_37510 | -
ATP:pyruvate 2-O-phosphotransferase | pyruvate + ATP ⇌ H(+) + ADP + phosphoenolpyruvate | intracellular | 2.7.1.40 | Sked_20690 or Sked_23840 or MetaCyc_GHD3_2065_MONOMER | -
NTP:pyruvate O2-phosphotransferase | pyruvate + ribonucleoside triphosphate ⇌ ribonucleoside diphosphate + phosphoenolpyruvate | intracellular | 2.7.1.40 | Sked_20690 | -
ATP:pyruvate,water phosphotransferase | H2O + pyruvate + ATP ⇌ 2 H(+) + AMP + phosphoenolpyruvate + phosphate | intracellular | 2.7.9.2 | Sked_20690 | -
diphosphate:oxaloacetate carboxy-lyase (transphosphorylating;phosphoenolpyruvate-forming) | CO(2) + phosphoenolpyruvate + phosphate ⇌ diphosphate(3-) + oxaloacetate | intracellular | 4.1.1.38 | MetaCyc_GHD3_2997_MONOMER | -
(S)-malate:NADP+ oxidoreductase | H(+) + oxaloacetate + NADPH ⇌ NADP(+) + (S)-malate | intracellular | 1.1.1.299, 1.1.1.82 | Sked_28070 or MetaCyc_GHD3_2802_MONOMER | -
(S)-Malate:NADP+ oxidoreductase(oxaloacetate-decarboxylating) | CO(2) + pyruvate + NADPH ⇌ NADP(+) + (S)-malate | intracellular | 1.1.1.38, 1.1.1.39, 1.1.1.40, 4.1.1.3 | MetaCyc_GHD3_3334_MONOMER | -
acetyl-CoA:glyoxylate C-acetyltransferase (thioester-hydrolysing, carboxymethyl-forming) | H2O + acetyl-CoA(4-) + glyoxylate ⇌ H(+) + CoA + (S)-malate | intracellular | 2.3.3.9, 4.1.3.2 | - | -
Acetyl-CoA:formate C-acetyltransferase | CoA + pyruvate ⇌ acetyl-CoA(4-) + formate | intracellular | 1.97.1.4, 2.3.1.54 | Sked_16330 or Sked_14140 or Sked_15470 or Sked_18830 or Sked_18840 or Sked_18850 or Sked_25570 or Sked_35850 or Sked_35860 or Sked_35870 or Sked_37510 or MetaCyc_GHD3_1630_MONOMER | -
acetyl-CoA:phosphate acetyltransferase | CoA + acetyl phosphate(2-) ⇌ acetyl-CoA(4-) + phosphate | intracellular | 2.3.1.8 | Sked_28500 or MetaCyc_GHD3_2845_MONOMER | -
Acetyl-CoA:carbon-dioxide ligase (ADP-forming) | H(+) + malonyl-CoA(5-) + ADP + phosphate ⇌ acetyl-CoA(4-) + ATP + bicarbonate | intracellular | 6.4.1.2 | Sked_25500 | -
(R)-Lactate:NAD+ oxidoreductase | H(+) + NADH(2-) + pyruvate ⇌ (R)-lactate + NAD(+) | intracellular | 1.1.1.28 | MetaCyc_GHD3_341_MONOMER | -
(R)-S-Lactoylglutathione hydrolase | H(+) + (R)-lactate + glutathione ⇌ (R)-S-lactoylglutathionate(1-) + H2O | intracellular | 3.1.2.6 | - | -
(R)-S-Lactoylglutathione methylglyoxal-lyase (isomerizing) | methylglyoxal + glutathione ⇌ (R)-S-lactoylglutathionate(1-) | intracellular | 4.4.1.5 | MetaCyc_GHD3_330_MONOMER or MetaCyc_GHD3_814_MONOMER or MetaCyc_GHD3_2115_MONOMER or MetaCyc_GHD3_3741_MONOMER | -
enzyme N6-(dihydrolipoyl)lysine:NAD+ oxidoreductase | H(+) + NADH(2-) + Enzyme N6-(lipoyl)lysine ⇌ dihydrolipoylprotein + NAD(+) | intracellular | 1.8.1.4 | Sked_15470 or Sked_25570 or Sked_37510 or Sked_09540 or Sked_15460 or Sked_14140 or Sked_18830 or Sked_18840 or Sked_18850 or Sked_35850 or Sked_35860 or Sked_35870 | -
Succinate:ubiquinone oxidoreductase | succinate(2-) + Ubiquinone ⇌ Ubiquinol + fumarate(2-) | intracellular | 1.3.5.1 | Sked_25800 or Sked_25810 or Sked_25820 or Sked_25830 | -

Subsystem: Pyruvate metabolism